AGORA2 Streptococcus pneumoniae GA47794: Glycolysis/gluconeogenesis
Organism: Streptococcus pneumoniae GA47794
30 reactions and 28 genes.

- Water + Salicin 6-phosphate -> 2-(Hydroxymethyl)phenol + D-Glucose 6-phosphate in the cytosol. 6-phospho-beta-glucosidase (EC 3.2.1.86), encoded by CN84_RS06225 or CN84_RS05525. MetaNetX MNXR68225.
- D-Glucose 6-phosphate <-> beta-D-glucose 6-phosphate in the cytosol. alpha-D-Glucose 6-phosphate ketol-isomerase (EC 5.3.1.9), encoded by CN84_RS12785. MetaNetX MNXR69084.
- beta-D-glucose 6-phosphate <-> D-Fructose 6-phosphate in the cytosol. beta-D-Glucose 6-phosphate ketol-isomerase (EC 5.3.1.9), encoded by CN84_RS12785. MetaNetX MNXR82946.
- ATP + D-Fructose 6-phosphate -> ADP + D-Fructose 1,6-bisphosphate + proton in the cytosol. Phosphofructokinase (EC 2.7.1.11), encoded by 760848.3.800_22.peg. MetaNetX MNXR102507.
- D-Fructose 1,6-bisphosphate <-> Dihydroxyacetone phosphate + Glyceraldehyde 3-phosphate in the cytosol. Fructose-Bisphosphate Aldolase (EC 4.1.2.13), encoded by 760848.3.523_5.peg. Rhea 14732; KEGG R01068; MetaNetX MNXR99459.
- Dihydroxyacetone phosphate <-> Glyceraldehyde 3-phosphate in the cytosol. Triose-Phosphate Isomerase (EC 5.3.1.1), encoded by 760848.3.1461_45.peg. KEGG R01015; MetaNetX MNXR104918.
- Glyceraldehyde 3-phosphate + Water + Nicotinamide adenine dinucleotide phosphate -> 3-Phospho-D-glycerate + 2 proton + Nicotinamide adenine dinucleotide phosphate - reduced in the cytosol. glyceraldehyde-3-phosphate dehydrogenase (NADP+) irreversible, encoded by CN84_RS07650.
- 3-Phospho-D-glycerate + ATP <-> 3-Phospho-D-glyceroyl phosphate + ADP in the cytosol. Phosphoglycerate Kinase (EC 2.7.2.3), encoded by 760848.3.427_30.peg. Rhea 14804; KEGG R01512; MetaNetX MNXR102538.
- Glyceraldehyde 3-phosphate + Nicotinamide adenine dinucleotide + hydrogenphosphate <-> 3-Phospho-D-glyceroyl phosphate + proton + Nicotinamide adenine dinucleotide - reduced in the cytosol. Glyceraldehyde-3-Phosphate Dehydrogenase (EC 1.2.1.12, 1.2.1.59), encoded by 760848.3.1873_11.peg. Rhea 10303; KEGG R01061; MetaNetX MNXR100040.
- Glyceraldehyde 3-phosphate + Nicotinamide adenine dinucleotide phosphate + hydrogenphosphate <-> 3-Phospho-D-glyceroyl phosphate + proton + Nicotinamide adenine dinucleotide phosphate - reduced in the cytosol. D-Glyceraldehyde-3-phosphate:NADP+ oxidoreductase(phosphorylating) (EC 1.2.1.13, 1.2.1.59), encoded by 760848.3.936_12.peg. MetaNetX MNXR50925.
- D-Glycerate 2-phosphate <-> 3-Phospho-D-glycerate in the cytosol. Phosphoglycerate Mutase (EC 5.4.2.1, 5.4.2.11, 5.4.2.12), encoded by 760848.3.1527_33.peg. Rhea 15904; KEGG R01518; MetaNetX MNXR102547.
- D-Glucose 6-phosphate <-> D-Fructose 6-phosphate in the cytosol. Glucose-6-Phosphate Isomerase (EC 5.3.1.9), encoded by 760848.3.1941_27.peg. MetaNetX MNXR102535.
- D-Glucose 1-phosphate <-> D-Glucose 6-phosphate in the cytosol. Phosphoglucomutase (EC 5.4.2.2, 5.4.2.5, 5.4.2.8), encoded by CN84_RS09820. KEGG R08639; MetaNetX MNXR102548.
- Water + Salicin 6-phosphate -> 2-(Hydroxymethyl)phenol + beta-D-glucose 6-phosphate in the cytosol. Salicin 6 phosphate glucohydrolase (EC 3.2.1.86), encoded by CN84_RS06225 or CN84_RS05525. MetaNetX MNXR54928.
- Arbutin 6-phosphate + Water -> D-Glucose 6-phosphate + Hydroquinone in the cytosol. Arbutin 6-phosphate glucohydrolase (EC 3.2.1.86), encoded by CN84_RS05525 or CN84_RS06225. MetaNetX MNXR80352.
- Arbutin 6-phosphate + Water -> beta-D-glucose 6-phosphate + Hydroquinone in the cytosol. Arbutin 6-phosphate glucohydrolase (EC 3.2.1.86), encoded by CN84_RS05525 or CN84_RS06225. MetaNetX MNXR79708.
- Acetate + ATP + Coenzyme A -> Acetyl-CoA + AMP + Diphosphate in the cytosol. Acetyl Coenzyme A Synthetase (EC 6.2.1.1), no gene assigned. Rhea 23179; KEGG R00235; MetaNetX MNXR95413.
- S-Acetyldihydrolipoamide + Coenzyme A <-> Acetyl-CoA + dihydrolipoamide in the cytosol. pyruvate dehydrogenase (dihydrolipoamide) reversible (EC 2.3.1.12), encoded by CN84_RS07530. MetaNetX MNXR55828.
- dihydrolipoamide + Nicotinamide adenine dinucleotide -> proton + lipoamide + Nicotinamide adenine dinucleotide - reduced in the cytosol. pyruvate dehydrogenase (dihydrolipoamide dehydrogenase) (EC 1.8.1.4), encoded by CN84_RS07535 or CN84_RS10260. MetaNetX MNXR55548.
- Ethanol + Nicotinamide adenine dinucleotide <-> Acetaldehyde + proton + Nicotinamide adenine dinucleotide - reduced in the cytosol. alcohol dehydrogenase (ethanol) (EC 1.1.1.1, 1.1.1.71), encoded by CN84_RS04285 or CN84_RS12420. Rhea 25293; KEGG R00754; MetaNetX MNXR95725.
- 6-Phospho-beta-D-glucosyl-(1,4)-D-glucose + Water -> D-Glucose 6-phosphate + D-glucose in the cytosol. 6-phospho-beta-glucosidase (EC 3.2.1.86), encoded by CN84_RS05525 or CN84_RS06225. MetaNetX MNXR93692.
- beta D-glucose <-> D-glucose in the cytosol. aldose 1-epimerase (glucose), reversible (EC 5.1.3.3), encoded by CN84_RS03310. MetaNetX MNXR93728.
- ATP + D-glucose -> ADP + D-Glucose 6-phosphate + proton in the cytosol. Hexokinase (D-Glucose:ATP) (EC 2.7.1.1, 2.7.1.2), encoded by CN84_RS05940. Rhea 17828; KEGG R00299; MetaNetX MNXR100612.
- D-Glycerate 2-phosphate <-> Water + Phosphoenolpyruvate in the cytosol. Enolase (EC 4.2.1.11), encoded by 760848.3.927_3.peg. Rhea 10167; KEGG R00658; MetaNetX MNXR97932.
- ADP + proton + Phosphoenolpyruvate -> ATP + Pyruvate in the cytosol. Pyruvate Kinase (EC 2.7.1.40), encoded by 760848.3.801_36.peg. Rhea 18160; KEGG R00200; MetaNetX MNXR103371.
- L-lactate + Nicotinamide adenine dinucleotide <-> proton + Nicotinamide adenine dinucleotide - reduced + Pyruvate in the cytosol. L-Lactate Dehydrogenase (EC 1.1.1.27), encoded by CN84_RS08380. Rhea 23447; KEGG R00703; MetaNetX MNXR101040.
- ATP + D-Fructose 1-phosphate -> ADP + D-Fructose 1,6-bisphosphate + proton in the cytosol. fructose-1-phosphate kinase (EC 2.7.1.56), encoded by CN84_RS06875 and CN84_RS08250. MetaNetX MNXR2301.
- ATP + D-Glucose 1-phosphate + proton -> ADP alpha-D-glucoside(2-) + Diphosphate in the cytosol. glucose-1-phosphate adenylyltransferase (EC 2.7.7.27), encoded by CN84_RS07640 and CN84_RS07635. MetaNetX MNXR33815.
- ATP + beta D-glucose -> ADP + beta-D-glucose 6-phosphate + proton in the cytosol. ATPD-glucose 6-phosphotransferase (EC 2.7.1.1), encoded by CN84_RS05940. MetaNetX MNXR5673.
- ATP + D-Tagatose 6-phosphate -> ADP + proton + D-Tagatose 1,6-biphosphate in the cytosol. Phosphofructokinase (EC 2.7.1.11), encoded by (CN84_RS08250 and CN84_RS06875) or CN84_RS06980. MetaNetX MNXR4173.

Genes: CN84_RS06225, CN84_RS05525, CN84_RS04285, CN84_RS12420, CN84_RS07650, 760848.3.927_3.peg, 760848.3.523_5.peg, CN84_RS06875, CN84_RS08250, CN84_RS12785, CN84_RS03310, 760848.3.1873_11.peg, 760848.3.936_12.peg, CN84_RS07640, CN84_RS07635, CN84_RS05940, CN84_RS08380, CN84_RS07530, CN84_RS07535, CN84_RS10260, 760848.3.800_22.peg, CN84_RS06980, 760848.3.1941_27.peg, 760848.3.427_30.peg, 760848.3.1527_33.peg, CN84_RS09820, 760848.3.801_36.peg, 760848.3.1461_45.peg